Cardiolipin Biosynthesis CL(10:0/i-15:0/a-17:0/21:0) (PW183208)

Organism: Homo sapiens
Category: Metabolic

Summary:
Cardiolipin (CL) is an important component of the inner mitochondrial membrane where it constitutes about 20% of the total lipid composition. It is essential for the optimal function of numerous enzymes that are involved in mitochondrial energy metabolism (Wikipedia). Cardiolipin biosynthesis occurs mainly in the mitochondria, but there also exists an alternative synthesis route for CDP-diacylglycerol that takes place in the endoplasmic reticulum. This second route may supplement this pathway. All membrane-localized enzymes are coloured dark green in the image. First, dihydroxyacetone phosphate (or glycerone phosphate) from glycolysis is used by the cytosolic enzyme glycerol-3-phosphate dehydrogenase [NAD(+)] to synthesize sn-glycerol 3-phosphate. Second, the mitochondrial outer membrane enzyme glycerol-3-phosphate acyltransferase esterifies an acyl-group to the sn-1 position of sn-glycerol 3-phosphate to form 1-acyl-sn-glycerol 3-phosphate (lysophosphatidic acid or LPA). Third, the enzyme 1-acyl-sn-glycerol-3-phosphate acyltransferase converts LPA into phosphatidic acid (PA or 1,2-diacyl-sn-glycerol 3-phosphate) by esterifying an acyl-group to the sn-2 position of the glycerol backbone. PA is then transferred to the inner mitochondrial membrane to continue cardiolipin synthesis. Fourth, magnesium-dependent phosphatidate cytidylyltransferase catalyzes the conversion of PA into CDP-diacylglycerol. Fifth, CDP-diacylglycerol--glycerol-3-phosphate 3-phosphatidyltransferase synthesizes phosphatidylglycerophosphate (PGP). Sixth, phosphatidylglycerophosphatase and protein-tyrosine phosphatase dephosphorylates PGP to form phosphatidylglycerol (PG). Last, cardiolipin synthase catalyzes the synthesis of cardiolipin by transferring a phosphatidyl group from a second CDP-diacylglycerol to PG. It requires a divalent metal cation cofactor.

References:
PMID 16678169, PMID 21173190, PMID 22409430, PMID 18238778, PMID 16460752